Tyrosine metabolism in Streptococcus agalactiae LMG 15090
Subsystem of AGORA2 Streptococcus agalactiae LMG 15090, a genome-scale metabolic model of Streptococcus agalactiae LMG 15090, version 2.01. It holds 3 reactions and 9 genes.

1. 3, 4-Dihydroxyphenylethyleneglycol:NAD+ Oxidoreductase, EC 1.1.1.1
   3,4-Dihydroxymandelaldehyde + H+ + NADH <=> 3,4-Dihydroxyphenylethyleneglycol + NAD+  (cytosol)
   Genes: SAG0086_RS116840 or QOR44_RS07990 or SAG0086_RS116835

2. ATP:[protein]-L-tyrosine O-phosphotransferase (receptor-type)
   ATP + H+ + Protein tyrosine <=> Protein Tyrosine Phosphate + ADP  (cytosol)
   Genes: WP_001215135.1 or WP_000884290.1 or WP_000162286.1 or WP_000728124.1

3. Tyrosine Transaminase, EC 2.6.1.1, 2.6.1.5, 2.6.1.57, 2.6.1.9
   2-Oxoglutarate + L-tyrosine <=> 3-(4-hydroxyphenyl)pyruvate + L-glutamate  (cytosol)
   Genes: 1105276.3.130_21.peg or 1105276.3.821_18.peg

Genes: SAG0086_RS116840, QOR44_RS07990, SAG0086_RS116835, WP_001215135.1, WP_000884290.1, WP_000162286.1, WP_000728124.1, 1105276.3.130_21.peg, 1105276.3.821_18.peg